Glycerophospholipid metabolism in Escherichia coli P0302308 4 (part 2 of 2)
Subsystem of AGORA2 Escherichia coli P0302308 4, a genome-scale metabolic model of Escherichia coli P0302308 4, version 2.01. It holds 190 reactions and 28 genes.

98. anteisoheptadecanoyl-CDPdiacylglycerolsn-glycerol-3-phosphate 3-phosphatidyltransferase, EC 2.7.8.5
   CDP-1,2-dianteisoheptadecanoylglycerol (14-methyl-hexadecanoyl, anteiso-C17) + Glycerol 3-phosphate → CMP + H+ + Phosphatidylglycerophosphate (14-methyl-hexadecanoyl, anteiso-C17)  (cytosol)
   Genes: ECP03023084_RS14530 or ECP03023084_RS12140

99. anteisoheptadecanoyl-Phosphatidylglycerophosphate phosphohydrolase, EC 3.1.3.27
   H2O + Phosphatidylglycerophosphate (14-methyl-hexadecanoyl, anteiso-C17) → Phosphatidylglycerol (14-methyl-hexadecanoyl, anteiso-C17) + phosphate  (cytosol)
   Genes: ECP03023084_RS19370 or ECP03023084_RS15015

100. anteisoheptadecanoyl-CDPdiacylglycerol-serine O-phosphatidyltransferase, EC 2.7.8.8
   CDP-1,2-dianteisoheptadecanoylglycerol (14-methyl-hexadecanoyl, anteiso-C17) + L-serine → CMP + H+ + Phosphatidylserine (14-methyl-hexadecanoyl, anteiso-C17)  (cytosol)
   Genes: ECP03023084_RS08945

101. anteisoheptadecanoyl-phosphatidylserine decarboxylase, EC 4.1.1.65
   H+ + Phosphatidylserine (14-methyl-hexadecanoyl, anteiso-C17) → CO2 + Phosphatidylethanolamine (14-methyl-hexadecanoyl, anteiso-C17)  (cytosol)
   Genes: ECP03023084_RS01385

102. isotetradecanoyl-glycerol-3-phosphate O-acyltransferase, EC 2.3.1.15
   Glycerol 3-phosphate + H+ + fa1coa,Iso-C14:0 CoA Isotetradecanoyl-CoA → 1-isotetradecanoyl-sn-glycerol 3-phosphate (12-methyl-tridecanoyl, iso-C14) + CoA  (cytosol)
   Genes: ECP03023084_RS01955 or (ECP03023084_RS15860 and ECP03023084_RS06425)

103. isotetradecanoyl-1-acylglycerol-3-phosphate O-acyltransferase, EC 2.3.1.51
   1-isotetradecanoyl-sn-glycerol 3-phosphate (12-methyl-tridecanoyl, iso-C14) + fa1coa,Iso-C14:0 CoA Isotetradecanoyl-CoA → CoA + H+ + 1,2-diisotetradecanoyl-sn-glycerol 3-phosphate (12-methyl-tridecanoyl, iso-C14)  (cytosol)
   Genes: ECP03023084_RS06590

104. isotetradecanoyl-phosphatidate cytidylyltransferase, EC 2.7.7.41
   CTP + H+ + 1,2-diisotetradecanoyl-sn-glycerol 3-phosphate (12-methyl-tridecanoyl, iso-C14) → CDP-1,2-diisotetradecanoylglycerol (12-methyl-tridecanoyl, iso-C14) + Diphosphate  (cytosol)
   Genes: ECP03023084_RS14525 or ECP03023084_RS20605

105. isotetradecanoyl-CDPdiacylglycerolsn-glycerol-3-phosphate 3-phosphatidyltransferase, EC 2.7.8.5
   CDP-1,2-diisotetradecanoylglycerol (12-methyl-tridecanoyl, iso-C14) + Glycerol 3-phosphate → CMP + H+ + Phosphatidylglycerophosphate (12-methyltridecanoyl, iso-C14)  (cytosol)
   Genes: ECP03023084_RS14530 or ECP03023084_RS12140

106. isotetradecanoyl-Phosphatidylglycerophosphate phosphohydrolase, EC 3.1.3.27
   H2O + Phosphatidylglycerophosphate (12-methyltridecanoyl, iso-C14) → Phosphatidylglycerol (12-methyltridecanoyl, iso-C14) + phosphate  (cytosol)
   Genes: ECP03023084_RS19370 or ECP03023084_RS15015

107. isotetradecanoyl-CDPdiacylglycerol-serine O-phosphatidyltransferase, EC 2.7.8.8
   CDP-1,2-diisotetradecanoylglycerol (12-methyl-tridecanoyl, iso-C14) + L-serine → CMP + H+ + Phosphatidylserine (12-methyl-tridecanoyl, iso-C14)  (cytosol)
   Genes: ECP03023084_RS08945

108. isotetradecanoyl-phosphatidylserine decarboxylase, EC 4.1.1.65
   H+ + Phosphatidylserine (12-methyl-tridecanoyl, iso-C14) → CO2 + Phosphatidylethanolamine (12-methyl-tridecanoyl, iso-C14)  (cytosol)
   Genes: ECP03023084_RS01385

109. isopentadecanoyl-glycerol-3-phosphate O-acyltransferase, EC 2.3.1.15
   Glycerol 3-phosphate + H+ + fa3coa,Iso-C15:0 CoA Isopentadecanoyl-CoA → 1-isopentadecanoyl-sn-glycerol 3-phosphate (13-methyl-tetradecanoyl, iso-C15) + CoA  (cytosol)
   Genes: ECP03023084_RS01955 or (ECP03023084_RS06425 and ECP03023084_RS15860)

110. isopentadecanoyl-1-acylglycerol-3-phosphate O-acyltransferase, EC 2.3.1.51
   1-isopentadecanoyl-sn-glycerol 3-phosphate (13-methyl-tetradecanoyl, iso-C15) + fa3coa,Iso-C15:0 CoA Isopentadecanoyl-CoA → CoA + H+ + 1,2-diisopentadecanoyl-sn-glycerol 3-phosphate (13-methyl-tetradecanoyl, iso-C15)  (cytosol)
   Genes: ECP03023084_RS06590

111. isopentadecanoyl-phosphatidate cytidylyltransferase, EC 2.7.7.41
   CTP + H+ + 1,2-diisopentadecanoyl-sn-glycerol 3-phosphate (13-methyl-tetradecanoyl, iso-C15) → CDP-1,2-diisopentadecanoylglycerol (13-methyl-tetradecanoyl, iso-C15) + Diphosphate  (cytosol)
   Genes: ECP03023084_RS14525 or ECP03023084_RS20605

112. isopentadecanoyl-CDPdiacylglycerolsn-glycerol-3-phosphate 3-phosphatidyltransferase, EC 2.7.8.5
   CDP-1,2-diisopentadecanoylglycerol (13-methyl-tetradecanoyl, iso-C15) + Glycerol 3-phosphate → CMP + H+ + Phosphatidylglycerophosphate (13-methyltetradecanoyl, iso-C15)  (cytosol)
   Genes: ECP03023084_RS12140 or ECP03023084_RS14530

113. isopentadecanoyl-Phosphatidylglycerophosphate phosphohydrolase, EC 3.1.3.27
   H2O + Phosphatidylglycerophosphate (13-methyltetradecanoyl, iso-C15) → Phosphatidylglycerol (13-methyltetradecanoyl, iso-C15) + phosphate  (cytosol)
   Genes: ECP03023084_RS19370 or ECP03023084_RS15015

114. isopentadecanoyl-CDPdiacylglycerol-serine O-phosphatidyltransferase, EC 2.7.8.8
   CDP-1,2-diisopentadecanoylglycerol (13-methyl-tetradecanoyl, iso-C15) + L-serine → CMP + H+ + Phosphatidylserine (13-methyl-tetradecanoyl, iso-C15)  (cytosol)
   Genes: ECP03023084_RS08945

115. isopentadecanoyl-phosphatidylserine decarboxylase, EC 4.1.1.65
   H+ + Phosphatidylserine (13-methyl-tetradecanoyl, iso-C15) → CO2 + Phosphatidylethanolamine (13-methyl-tetradecanoyl, iso-C15)  (cytosol)
   Genes: ECP03023084_RS01385

116. isohexadecanoyl-glycerol-3-phosphate O-acyltransferase, EC 2.3.1.15
   Glycerol 3-phosphate + H+ + fa6coa,Iso-C16:0 CoA Isohexadecanoyl-CoA → 1-isohexadecanoyl-sn-glycerol 3-phosphate (14-methyl-pentadecanoyl, iso-C16) + CoA  (cytosol)
   Genes: ECP03023084_RS01955 or (ECP03023084_RS06425 and ECP03023084_RS15860)

117. isohexadecanoyl-1-acylglycerol-3-phosphate O-acyltransferase, EC 2.3.1.51
   1-isohexadecanoyl-sn-glycerol 3-phosphate (14-methyl-pentadecanoyl, iso-C16) + fa6coa,Iso-C16:0 CoA Isohexadecanoyl-CoA → CoA + H+ + 1,2-diisohexadecanoyl-sn-glycerol 3-phosphate (14-methyl-pentadecanoyl, iso-C16)  (cytosol)
   Genes: ECP03023084_RS06590

118. isohexadecanoyl-phosphatidate cytidylyltransferase, EC 2.7.7.41
   CTP + H+ + 1,2-diisohexadecanoyl-sn-glycerol 3-phosphate (14-methyl-pentadecanoyl, iso-C16) → CDP-1,2-diisohexadecanoylglycerol (14-methyl-pentadecanoyl, iso-C16) + Diphosphate  (cytosol)
   Genes: ECP03023084_RS20605 or ECP03023084_RS14525

119. isohexadecanoyl-CDPdiacylglycerolsn-glycerol-3-phosphate 3-phosphatidyltransferase, EC 2.7.8.5
   CDP-1,2-diisohexadecanoylglycerol (14-methyl-pentadecanoyl, iso-C16) + Glycerol 3-phosphate → CMP + H+ + Phosphatidylglycerophosphate (14-methylpentadecanoyl, iso-C16)  (cytosol)
   Genes: ECP03023084_RS12140 or ECP03023084_RS14530

120. isohexadecanoyl-Phosphatidylglycerophosphate phosphohydrolase, EC 3.1.3.27
   H2O + Phosphatidylglycerophosphate (14-methylpentadecanoyl, iso-C16) → Phosphatidylglycerol (14-methylpentadecanoyl, iso-C16) + phosphate  (cytosol)
   Genes: ECP03023084_RS19370 or ECP03023084_RS15015

121. isohexadecanoyl-CDPdiacylglycerol-serine O-phosphatidyltransferase, EC 2.7.8.8
   CDP-1,2-diisohexadecanoylglycerol (14-methyl-pentadecanoyl, iso-C16) + L-serine → CMP + H+ + Phosphatidylserine (14-methyl-pentadecanoyl, iso-C16)  (cytosol)
   Genes: ECP03023084_RS08945

122. isohexadecanoyl-phosphatidylserine decarboxylase, EC 4.1.1.65
   H+ + Phosphatidylserine (14-methyl-pentadecanoyl, iso-C16) → CO2 + Phosphatidylethanolamine (14-methyl-pentadecanoyl, iso-C16)  (cytosol)
   Genes: ECP03023084_RS01385

123. isoheptadecanoyl-glycerol-3-phosphate O-acyltransferase, EC 2.3.1.15
   Glycerol 3-phosphate + fa11coa, Iso-C17:0 CoA Isoheptadecanoyl-CoA → 1-isoheptadecanoyl-sn-glycerol 3-phosphate (15-methyl-hexadecanoyl, iso-C17) + CoA  (cytosol)
   Genes: ECP03023084_RS01955 or (ECP03023084_RS15860 and ECP03023084_RS06425)

124. isoheptadecanoyl-1-acylglycerol-3-phosphate O-acyltransferase, EC 2.3.1.51
   1-isoheptadecanoyl-sn-glycerol 3-phosphate (15-methyl-hexadecanoyl, iso-C17) + fa11coa, Iso-C17:0 CoA Isoheptadecanoyl-CoA → CoA + 1,2-diisoheptadecanoyl-sn-glycerol 3-phosphate (15-methyl-hexadecanoyl, iso-C17)  (cytosol)
   Genes: ECP03023084_RS06590

125. isoheptadecanoyl-phosphatidate cytidylyltransferase, EC 2.7.7.41
   CTP + H+ + 1,2-diisoheptadecanoyl-sn-glycerol 3-phosphate (15-methyl-hexadecanoyl, iso-C17) → CDP-1,2-diisoheptadecanoylglycerol (15-methyl-hexadecanoyl, iso-C17) + Diphosphate  (cytosol)
   Genes: ECP03023084_RS14525 or ECP03023084_RS20605

126. isoheptadecanoyl-CDPdiacylglycerolsn-glycerol-3-phosphate 3-phosphatidyltransferase, EC 2.7.8.5
   CDP-1,2-diisoheptadecanoylglycerol (15-methyl-hexadecanoyl, iso-C17) + Glycerol 3-phosphate → CMP + H+ + Phosphatidylglycerophosphate (15-methyl-hexadecanoyl, iso-C17)  (cytosol)
   Genes: ECP03023084_RS14530 or ECP03023084_RS12140

127. isoheptadecanoyl-Phosphatidylglycerophosphate phosphohydrolase, EC 3.1.3.27
   H2O + Phosphatidylglycerophosphate (15-methyl-hexadecanoyl, iso-C17) → Phosphatidylglycerol (15-methyl-hexadecanoyl, iso-C17) + phosphate  (cytosol)
   Genes: ECP03023084_RS19370 or ECP03023084_RS15015

128. isoheptadecanoyl-CDPdiacylglycerol-serine O-phosphatidyltransferase, EC 2.7.8.8
   CDP-1,2-diisoheptadecanoylglycerol (15-methyl-hexadecanoyl, iso-C17) + L-serine → CMP + H+ + Phosphatidylserine (15-methyl-hexadecanoyl, iso-C17)  (cytosol)
   Genes: ECP03023084_RS08945

129. isoheptadecanoyl-phosphatidylserine decarboxylase, EC 4.1.1.65
   H+ + Phosphatidylserine (15-methyl-hexadecanoyl, iso-C17) → CO2 + Phosphatidylethanolamine (15-methyl-hexadecanoyl, iso-C17)  (cytosol)
   Genes: ECP03023084_RS01385

130. Glycerol-3-Phosphate Dehydrogenase (NAD), EC 1.1.1.94
   Glycerol 3-phosphate + NAD+ ⇌ Dihydroxyacetone phosphate + H+ + NADH  (cytosol)
   Genes: ECP03023084_RS03990

131. Alkaline Phosphatase, EC 3.1.3.1
   Dihydroxyacetone phosphate + H2O → glycerone + phosphate  (cytosol)
   Genes: ECP03023084_RS19535

132. glycerol-3-phosphate dehydrogenase (NADP), EC 1.1.1.94
   Glycerol 3-phosphate + NADP+ → Dihydroxyacetone phosphate + H+ + NADPH  (cytosol)
   Genes: ECP03023084_RS03990

133. glycerol-3-phosphate dehydrogenase (ubiquinone-8), EC 1.1.99.5
   Glycerol 3-phosphate + Ubiquinone-8 → Dihydroxyacetone phosphate + Ubiquinol-8  (cytosol)
   Genes: ECP03023084_RS04910 or (ECP03023084_RS10565 and ECP03023084_RS10570)

134. glycerol-3-phosphate dehydrogenase (menaquinone-8), EC 1.1.99.5
   Glycerol 3-phosphate + Menaquinone 8 → Dihydroxyacetone phosphate + Menaquinol 8  (cytosol)
   Genes: ECP03023084_RS04910 or (ECP03023084_RS10570 and ECP03023084_RS10565)

135. glycerol-3-phosphate dehydrogenase (demethylmenaquinone-8), EC 1.1.99.5
   2-Demethylmenaquinone 8 + Glycerol 3-phosphate → 2-Demethylmenaquinol 8 + Dihydroxyacetone phosphate  (cytosol)
   Genes: ECP03023084_RS04910 or (ECP03023084_RS10565 and ECP03023084_RS10570)

136. glycerol 3 phosphate dehydrogenase FAD irreversible
   FAD + Glycerol 3-phosphate → Dihydroxyacetone phosphate + FADH2  (cytosol)
   Genes: ECP03023084_RS10565 or ECP03023084_RS04910 or ECP03023084_RS10570

137. Phosphatidylserine syntase (n-C14:0), EC 2.7.8.8
   CDP-1,2-ditetradecanoylglycerol + L-serine → CMP + H+ + phosphatidylserine (ditetradecanoyl, n-C14:0)  (cytosol)
   Genes: ECP03023084_RS08945

138. Phosphatidylserine decarboxylase (n-C14:0), EC 4.1.1.65
   H+ + phosphatidylserine (ditetradecanoyl, n-C14:0) → CO2 + phosphatidylethanolamine (ditetradecanoyl, n-C14:0)  (cytosol)
   Genes: ECP03023084_RS01385

139. 6-carboxyhexanoate-CoA ligase, EC 6.2.1.14
   ATP + CoA + Pimelate → AMP + Pimeloyl-CoA + Diphosphate  (cytosol)

140. diacylglycerol kinase (n-C12:0), EC 2.7.1.107
   1,2-Diacyl-sn-glycerol (didodecanoyl, n-C12:0) + ATP → ADP + H+ + 1,2-didodecanoyl-sn-glycerol 3-phosphate  (cytosol)
   Genes: ECP03023084_RS01950

141. diacylglycerol kinase (n-C14:0), EC 2.7.1.107
   1,2-Diacyl-sn-glycerol (ditetradecanoyl, n-C14:0) + ATP → ADP + H+ + 1,2-ditetradecanoyl-sn-glycerol 3-phosphate  (cytosol)
   Genes: ECP03023084_RS01950

142. diacylglycerol kinase (n-C14:1), EC 2.7.1.107
   1,2-Diacyl-sn-glycerol (ditetradec-7-enoyl, n-C14:1) + ATP → ADP + H+ + 1,2-ditetradec-7-enoyl-sn-glycerol 3-phosphate  (cytosol)
   Genes: ECP03023084_RS01950

143. diacylglycerol kinase (n-C16:0), EC 2.7.1.107
   1,2-Diacyl-sn-glycerol (dihexadecanoyl, n-C16:0) + ATP → ADP + H+ + 1,2-dihexadecanoyl-sn-glycerol 3-phosphate  (cytosol)
   Genes: ECP03023084_RS01950

144. diacylglycerol kinase (n-C16:1), EC 2.7.1.107
   1,2-Diacyl-sn-glycerol (dihexadec-9-enoyl, n-C16:1) + ATP → ADP + H+ + 1,2-dihexadec-9-enoyl-sn-glycerol 3-phosphate  (cytosol)
   Genes: ECP03023084_RS01950

145. diacylglycerol kinase (n-C18:0), EC 2.7.1.107
   1,2-Diacyl-sn-glycerol (dioctadecanoyl, n-C18:0) + ATP → ADP + H+ + 1,2-dioctadecanoyl-sn-glycerol 3-phosphate  (cytosol)
   Genes: ECP03023084_RS01950

146. diacylglycerol kinase (n-C18:1), EC 2.7.1.107
   1,2-Diacyl-sn-glycerol (dioctadec-11-enoyl, n-C18:1) + ATP → ADP + H+ + 1,2-dioctadec-11-enoyl-sn-glycerol 3-phosphate  (cytosol)
   Genes: ECP03023084_RS01950

147. Glycerophosphodiester Phosphodiesterase (Glycerophosphocholine), EC 3.1.4.2, 3.1.4.46
   sn-Glycero-3-phosphocholine + H2O → Choline + Glycerol 3-phosphate + H+  (cytosol)
   Genes: ECP03023084_RS04810 or ECP03023084_RS10580

148. anteisoheptadecanoyl-Diacylglycerol kinase, EC 2.7.1.107
   1,2-Dianteisoheptadecanoyl-sn-glycerol + ATP → ADP + H+ + 1,2-dianteisoheptadecanoyl-sn-glycerol 3-phosphate (14-methyl-hexadecanoyl, anteiso-C17)  (cytosol)
   Genes: ECP03023084_RS01950

149. anteisopentadecanoyl-Diacylglycerol kinase, EC 2.7.1.107
   1,2-Dianteisopentadecanoyl-sn-glycerol + ATP → ADP + H+ + 1,2-dianteisopentadecanoyl-sn-glycerol 3-phosphate (12-methyl-tetradecanoyl, anteiso-C15)  (cytosol)
   Genes: ECP03023084_RS01950

150. isoheptadecanoyl-Diacylglycerol kinase, EC 2.7.1.107
   1,2-Diisoheptadecanoyl-sn-glycerol + ATP → ADP + H+ + 1,2-diisoheptadecanoyl-sn-glycerol 3-phosphate (15-methyl-hexadecanoyl, iso-C17)  (cytosol)
   Genes: ECP03023084_RS01950

151. isohexadecanoyl-Diacylglycerol kinase, EC 2.7.1.107
   1,2-Diisohexadecanoyl-sn-glycerol + ATP → ADP + H+ + 1,2-diisohexadecanoyl-sn-glycerol 3-phosphate (14-methyl-pentadecanoyl, iso-C16)  (cytosol)
   Genes: ECP03023084_RS01950

152. isopentadecanoyl-Diacylglycerol kinase, EC 2.7.1.107
   1,2-Diisopentadecanoyl-sn-glycerol + ATP → ADP + H+ + 1,2-diisopentadecanoyl-sn-glycerol 3-phosphate (13-methyl-tetradecanoyl, iso-C15)  (cytosol)
   Genes: ECP03023084_RS01950

153. isotetradecanoyl-Diacylglycerol kinase, EC 2.7.1.107
   1,2-Diisotetradecanoyl-sn-glycerol + ATP → ADP + H+ + 1,2-diisotetradecanoyl-sn-glycerol 3-phosphate (12-methyl-tridecanoyl, iso-C14)  (cytosol)
   Genes: ECP03023084_RS01950

154. Lysophospholipase L1 (2-acylglycerophosphoethanolamine, n-C12:0), EC 3.1.1.5
   1-Acyl-sn-glycero-3-phosphoethanolamine (n-C12:0) + H2O → laurate + sn-Glycero-3-phosphoethanolamine + H+  (cytosol)
   Genes: ECP03023084_RS02955

155. Glycerophosphodiester phosphodiesterase (Glycerophosphoethanolamine), EC 3.1.4.46
   sn-Glycero-3-phosphoethanolamine + H2O → Ethanolamine + Glycerol 3-phosphate + H+  (cytosol)
   Genes: ECP03023084_RS04810 or ECP03023084_RS10580

156. Lysophospholipase L1 (2-acylglycerophosphoethanolamine, n-C14:0), EC 3.1.1.5
   1-Acyl-sn-glycero-3-phosphoethanolamine (n-C14:0) + H2O → sn-Glycero-3-phosphoethanolamine + H+ + tetradecanoate (n-C14:0)  (cytosol)
   Genes: ECP03023084_RS02955

157. Lysophospholipase L1 (2-acylglycerophosphoethanolamine, n-C14:1), EC 3.1.1.5
   1-Acyl-sn-glycero-3-phosphoethanolamine (n-C14:1) + H2O → sn-Glycero-3-phosphoethanolamine + H+ + tetradecenoate (n-C14:1)  (cytosol)
   Genes: ECP03023084_RS02955

158. Lysophospholipase L1 (2-acylglycerophosphoethanolamine, n-C16:0), EC 3.1.1.5
   1-Acyl-sn-glycero-3-phosphoethanolamine (n-C16:0) + H2O → sn-Glycero-3-phosphoethanolamine + H+ + Hexadecanoate (n-C16:0)  (cytosol)
   Genes: ECP03023084_RS02955

159. Lysophospholipase L1 (2-acylglycerophosphoethanolamine, n-C16:1), EC 3.1.1.5
   1-Acyl-sn-glycero-3-phosphoethanolamine (n-C16:1) + H2O → sn-Glycero-3-phosphoethanolamine + H+ + Hexadecenoate (n-C16:1)  (cytosol)
   Genes: ECP03023084_RS02955

160. Lysophospholipase L1 (2-acylglycerophosphoethanolamine, n-C18:0), EC 3.1.1.5
   1-Acyl-sn-glycero-3-phosphoethanolamine (n-C18:0) + H2O → sn-Glycero-3-phosphoethanolamine + H+ + octadecanoate (n-C18:0)  (cytosol)
   Genes: ECP03023084_RS02955

161. Lysophospholipase L1 (2-acylglycerophosphoethanolamine, n-C18:1), EC 3.1.1.5
   1-Acyl-sn-glycero-3-phosphoethanolamine (n-C18:1) + H2O → sn-Glycero-3-phosphoethanolamine + H+ + octadecenoate (n-C18:1)  (cytosol)
   Genes: ECP03023084_RS02955

162. Lysophospholipase L1 (2-acylglycerophosphoglycerol, n-C12:0), EC 3.1.1.5
   1-Acyl-sn-glycero-3-phosphoglycerol (n-C12:0) + H2O → laurate + Glycerophosphoglycerol + H+  (cytosol)
   Genes: ECP03023084_RS02955

163. Glycerophosphodiester phosphodiesterase (Glycerophosphoglycerol), EC 3.1.4.46
   Glycerophosphoglycerol + H2O → Glycerol 3-phosphate + Glycerol + H+  (cytosol)
   Genes: ECP03023084_RS04810 or ECP03023084_RS10580

164. Lysophospholipase L1 (2-acylglycerophosphoglycerol, n-C14:0), EC 3.1.1.5
   1-Acyl-sn-glycero-3-phosphoglycerol (n-C14:0) + H2O → Glycerophosphoglycerol + H+ + tetradecanoate (n-C14:0)  (cytosol)
   Genes: ECP03023084_RS02955

165. Lysophospholipase L1 (2-acylglycerophosphoglycerol, n-C14:1), EC 3.1.1.5
   1-Acyl-sn-glycero-3-phosphoglycerol (n-C14:1) + H2O → Glycerophosphoglycerol + H+ + tetradecenoate (n-C14:1)  (cytosol)
   Genes: ECP03023084_RS02955

166. Lysophospholipase L1 (2-acylglycerophosphoglycerol, n-C16:0), EC 3.1.1.5
   1-Acyl-sn-glycero-3-phosphoglycerol (n-C16:0) + H2O → Glycerophosphoglycerol + H+ + Hexadecanoate (n-C16:0)  (cytosol)
   Genes: ECP03023084_RS02955

167. Lysophospholipase L1 (2-acylglycerophosphoglycerol, n-C16:1), EC 3.1.1.5
   1-Acyl-sn-glycero-3-phosphoglycerol (n-C16:1) + H2O → Glycerophosphoglycerol + H+ + Hexadecenoate (n-C16:1)  (cytosol)
   Genes: ECP03023084_RS02955

168. Lysophospholipase L1 (2-acylglycerophosphoglycerol, n-C18:0), EC 3.1.1.5
   1-Acyl-sn-glycero-3-phosphoglycerol (n-C18:0) + H2O → Glycerophosphoglycerol + H+ + octadecanoate (n-C18:0)  (cytosol)
   Genes: ECP03023084_RS02955

169. Lysophospholipase L1 (2-acylglycerophosphoglycerol, n-C18:1), EC 3.1.1.5
   1-Acyl-sn-glycero-3-phosphoglycerol (n-C18:1) + H2O → Glycerophosphoglycerol + H+ + octadecenoate (n-C18:1)  (cytosol)
   Genes: ECP03023084_RS02955

170. Lysophospholipase L2 (2-acylglycerophosphotidate, n-C12:0), EC 3.1.1.5
   2-dodecanoyl-sn-glycerol 3-phosphate + H2O → laurate + Glycerol 3-phosphate + 2 H+  (cytosol)
   Genes: ECP03023084_RS02955

171. Lysophospholipase L2 (2-acylglycerophosphotidate, n-C14:0), EC 3.1.1.5
   2-tetradecanoyl-sn-glycerol 3-phosphate + H2O → Glycerol 3-phosphate + 2 H+ + tetradecanoate (n-C14:0)  (cytosol)
   Genes: ECP03023084_RS02955

172. Lysophospholipase L2 (2-acylglycerophosphotidate, n-C14:1), EC 3.1.1.5
   2-tetradec-7-enoyl-sn-glycerol 3-phosphate + H2O → Glycerol 3-phosphate + 2 H+ + tetradecenoate (n-C14:1)  (cytosol)
   Genes: ECP03023084_RS02955

173. Lysophospholipase L2 (2-acylglycerophosphotidate, n-C16:0), EC 3.1.1.5
   2-hexadecanoyl-sn-glycerol 3-phosphate + H2O → Glycerol 3-phosphate + 2 H+ + Hexadecanoate (n-C16:0)  (cytosol)
   Genes: ECP03023084_RS02955

174. Lysophospholipase L2 (2-acylglycerophosphotidate, n-C16:1), EC 3.1.1.5
   2-hexadec-9-enoyl-sn-glycerol 3-phosphate + H2O → Glycerol 3-phosphate + 2 H+ + Hexadecenoate (n-C16:1)  (cytosol)
   Genes: ECP03023084_RS02955

175. Lysophospholipase L2 (2-acylglycerophosphotidate, n-C18:0), EC 3.1.1.5
   2-octadecanoyl-sn-glycerol 3-phosphate + H2O → Glycerol 3-phosphate + 2 H+ + octadecanoate (n-C18:0)  (cytosol)
   Genes: ECP03023084_RS02955

176. Lysophospholipase L2 (2-acylglycerophosphotidate, n-C18:1), EC 3.1.1.5
   2-octadec-11-enoyl-sn-glycerol 3-phosphate + H2O → Glycerol 3-phosphate + 2 H+ + octadecenoate (n-C18:1)  (cytosol)
   Genes: ECP03023084_RS02955

177. Lysophospholipase L2 (2-acylglycerophosphoethanolamine, n-C12:0), EC 3.1.1.5
   2-Acyl-sn-glycero-3-phosphoethanolamine (n-C12:0) + H2O → laurate + sn-Glycero-3-phosphoethanolamine + H+  (cytosol)
   Genes: ECP03023084_RS02955

178. Lysophospholipase L2 (2-acylglycerophosphoethanolamine, n-C14:0), EC 3.1.1.5
   2-Acyl-sn-glycero-3-phosphoethanolamine (n-C14:0) + H2O → sn-Glycero-3-phosphoethanolamine + H+ + tetradecanoate (n-C14:0)  (cytosol)
   Genes: ECP03023084_RS02955

179. Lysophospholipase L2 (2-acylglycerophosphoethanolamine, n-C14:1), EC 3.1.1.5
   2-Acyl-sn-glycero-3-phosphoethanolamine (n-C14:1) + H2O → sn-Glycero-3-phosphoethanolamine + H+ + tetradecenoate (n-C14:1)  (cytosol)
   Genes: ECP03023084_RS02955

180. Lysophospholipase L2 (2-acylglycerophosphoethanolamine, n-C16:0), EC 3.1.1.5
   2-Acyl-sn-glycero-3-phosphoethanolamine (n-C16:0) + H2O → sn-Glycero-3-phosphoethanolamine + H+ + Hexadecanoate (n-C16:0)  (cytosol)
   Genes: ECP03023084_RS02955

181. Lysophospholipase L2 (2-acylglycerophosphoethanolamine, n-C16:1), EC 3.1.1.5
   2-Acyl-sn-glycero-3-phosphoethanolamine (n-C16:1) + H2O → sn-Glycero-3-phosphoethanolamine + H+ + Hexadecenoate (n-C16:1)  (cytosol)
   Genes: ECP03023084_RS02955

182. Lysophospholipase L2 (2-acylglycerophosphoethanolamine, n-C18:0), EC 3.1.1.5
   2-Acyl-sn-glycero-3-phosphoethanolamine (n-C18:0) + H2O → sn-Glycero-3-phosphoethanolamine + H+ + octadecanoate (n-C18:0)  (cytosol)
   Genes: ECP03023084_RS02955

183. Lysophospholipase L2 (2-acylglycerophosphoethanolamine, n-C18:1), EC 3.1.1.5
   2-Acyl-sn-glycero-3-phosphoethanolamine (n-C18:1) + H2O → sn-Glycero-3-phosphoethanolamine + H+ + octadecenoate (n-C18:1)  (cytosol)
   Genes: ECP03023084_RS02955

184. Lysophospholipase L2 (2-acylglycerophosphoglycerol, n-C12:0), EC 3.1.1.5
   2-Acyl-sn-glycero-3-phosphoglycerol (n-C12:0) + H2O → laurate + Glycerophosphoglycerol + H+  (cytosol)
   Genes: ECP03023084_RS02955

185. Lysophospholipase L2 (2-acylglycerophosphoglycerol, n-C14:0), EC 3.1.1.5
   2-Acyl-sn-glycero-3-phosphoglycerol (n-C14:0) + H2O → Glycerophosphoglycerol + H+ + tetradecanoate (n-C14:0)  (cytosol)
   Genes: ECP03023084_RS02955

186. Lysophospholipase L2 (2-acylglycerophosphoglycerol, n-C14:1), EC 3.1.1.5
   2-Acyl-sn-glycero-3-phosphoglycerol (n-C14:1) + H2O → Glycerophosphoglycerol + H+ + tetradecenoate (n-C14:1)  (cytosol)
   Genes: ECP03023084_RS02955

187. Lysophospholipase L2 (2-acylglycerophosphoglycerol, n-C16:0), EC 3.1.1.5
   2-Acyl-sn-glycero-3-phosphoglycerol (n-C16:0) + H2O → Glycerophosphoglycerol + H+ + Hexadecanoate (n-C16:0)  (cytosol)
   Genes: ECP03023084_RS02955

188. Lysophospholipase L2 (2-acylglycerophosphoglycerol, n-C16:1), EC 3.1.1.5
   2-Acyl-sn-glycero-3-phosphoglycerol (n-C16:1) + H2O → Glycerophosphoglycerol + H+ + Hexadecenoate (n-C16:1)  (cytosol)
   Genes: ECP03023084_RS02955

189. Lysophospholipase L2 (2-acylglycerophosphoglycerol, n-C18:0), EC 3.1.1.5
   2-Acyl-sn-glycero-3-phosphoglycerol (n-C18:0) + H2O → Glycerophosphoglycerol + H+ + octadecanoate (n-C18:0)  (cytosol)
   Genes: ECP03023084_RS02955

190. Lysophospholipase L2 (2-acylglycerophosphoglycerol, n-C18:1), EC 3.1.1.5
   2-Acyl-sn-glycero-3-phosphoglycerol (n-C18:1) + H2O → Glycerophosphoglycerol + H+ + octadecenoate (n-C18:1)  (cytosol)
   Genes: ECP03023084_RS02955